428 (emmaatlls/git_repository_emma): Other Amino Acid Metabolism
Organism: an organism or community that the file does not name
6 reactions and 8 genes.
The model file names no subsystems; reactions are grouped by the subsystem or pathway that their identifiers have in BiGG, VMH, KEGG or MetaCyc, so a group may be only a fragment of its pathway.

reaction | equation | compartment | EC | gene rule | PMID
AABTN: 4 acetamidobutyrate deacetylase | 4 Acetamidobutanoate + H2O -> 4-Aminobutanoate + Acetate | cytosol | 3.5.1.63 | - | -
AMID4: Amidase | Acetamide + H2O -> Acetate + Ammonium | cytosol | 3.5.1.4 | IHNGAE_00510 or IHNGAE_00629 or IHNGAE_03645 | -
CHOLD: Choline dehydrogenase | Choline + NAD+ -> Betaine aldehyde + H+ + NADH | cytosol | 1.1.1.1 | IHNGAE_01093 or IHNGAE_02135 | -
DALAOX: D amino acid oxidase | D-Alanine + H2O + O2 -> Hydrogen peroxide + Ammonium + Pyruvate | cytosol | 1.4.3.19, 1.4.3.3 | IHNGAE_04084 | -
GTMLT: G glutamyltransferase | L-Alanine + Reduced glutathione -> Cys Gly + 5 L Glutamyl L alanine | cytosol | 2.3.2.2 | IHNGAE_00287 or IHNGAE_05050 | -
NH4OHDs: NH4OH dissociation | H+ + Ammonium hydroxide <-> H2O + Ammonium | cytosol | - | - | -

Genes: IHNGAE_00510, IHNGAE_00629, IHNGAE_03645, IHNGAE_01093, IHNGAE_02135, IHNGAE_04084, IHNGAE_00287, IHNGAE_05050